One subsystem of iMM904_NADcorrected_1127_FTHFLm_YPD (tlawrence3/Tasmanian-Devil), a genome-scale metabolic model of Saccharomyces cerevisiae S288C: 14 reactions and 11 genes.

- 2_Oxoadipate + L_Glutamate <-> L 2 Aminoadipate + 2_Oxoglutarate in the cytoplasm. 2 aminoadipate transaminase (EC 2.6.1.39), no gene assigned.
- L 2 Aminoadipate + ATP + H + Nicotinamide adenine dinucleotide phosphate reduced -> L 2 Aminoadipate 6 semialdehyde + AMP + Nicotinamide adenine dinucleotide phosphate + Diphosphate in the cytoplasm. L aminoadipate semialdehyde dehydrogenase NADPH (EC 1.2.1.95, 1.2.1.), encoded by LYS2 [YBR115C] and LYS5 [YGL154C].
- L 2 Aminoadipate 6 semialdehyde + L_Glutamate + H + Nicotinamide adenine dinucleotide phosphate reduced <-> H2O + Nicotinamide adenine dinucleotide phosphate + L_Saccharopine in the cytoplasm. saccharopine dehydrogenase NADP L glutamate forming (EC 1.5.1.10, 1.5.1.9), encoded by LYS9 [YNR050C].
- H2O + Nicotinamide adenine dinucleotide + L_Saccharopine <-> 2_Oxoglutarate + H + L_Lysine + Nicotinamide adenine dinucleotide reduced in the cytoplasm. saccharopine dehydrogenase NAD L lysine forming (EC 1.5.1.7), encoded by LYS1 [YIR034C].
- L 2 Aminoadipate + ATP + H + Nicotinamide adenine dinucleotide reduced -> L 2 Aminoadipate 6 semialdehyde + AMP + Nicotinamide adenine dinucleotide + Diphosphate in the cytoplasm. L aminoadipate semialdehyde dehydrogenase NADH (EC 1.2.1.31), encoded by LYS2 [YBR115C] and LYS5 [YGL154C].
- 2 Hydroxybutane 1 2 4 tricarboxylate <-> But 1 ene 1 2 4 tricarboxylate + H2O in the mitochondrion. 2 methylcitrate dehydratase mitochondrial, no gene assigned.
- But 1 ene 1 2 4 tricarboxylate + H2O <-> Homoisocitrate in the mitochondrion. homoacontinate hydratase mitochondrial (EC 4.2.1.114, 4.2.1.36), encoded by LYS4 [YDR234W].
- Homoisocitrate + Nicotinamide adenine dinucleotide <-> H + Nicotinamide adenine dinucleotide reduced + Oxaloglutarate in the mitochondrion. homoisocitrate dehydrogenase (EC 1.1.1.155, 1.1.1.286, 1.1.1.87), encoded by LYS12 [YIL094C].
- H + Oxaloglutarate <-> 2_Oxoadipate + CO2 in the mitochondrion. non enzymatic reaction (EC 1.1.1.286, 1.1.1.87), no gene assigned.
- L_Threonine -> 2_Oxobutanoate + Ammonium in the mitochondrion. L threonine deaminase mitochondrial (EC 4.3.1.19), encoded by ILV1 [YER086W].
- 2_Oxobutanoate + Coenzyme_A + Nicotinamide adenine dinucleotide -> CO2 + Nicotinamide adenine dinucleotide reduced + Propanoyl_CoA in the mitochondrion. 2 Oxobutanoate dehydrogenase, no gene assigned.
- H2O + O Phospho L homoserine -> Phosphate + L_Threonine in the cytoplasm. threonine synthase (EC 4.2.3.1), encoded by THR4 [YCR053W].
- L_Threonine -> Acetaldehyde + Glycine in the cytoplasm. Threonine aldolase, encoded by GLY1 [YEL046C].
- L_Threonine -> 2_Oxobutanoate + Ammonium in the cytoplasm. L threonine deaminase (EC 4.3.1.19), encoded by CHA1 [YCL064C] or SRY1 [YKL218C].

Subsystem: Threonine and Lysine Metabolism